ModelinRefCondition_gthrd_c (bgoli/cbmpy-dev), a genome-scale metabolic model of an organism or community that the file does not name: subsystems with one or two reactions
The model file names no subsystems; reactions are grouped by the subsystem or pathway that their identifiers have in BiGG, VMH, KEGG or MetaCyc, so a group may be only a fragment of its pathway.

1. CTP synthase (NH3), EC 6.3.4.2
   ATP + Ammonium + UTP => ADP + 2 H+ + Phosphate + CTP  (cytosol)
Subsystem: Nucleotide Metabolism

1. Peptidoglycan subunit synthesis Synechocystis sp. PCC6803
   Undecaprenyl-diphospho-N-acetylmuramoyl-(N-acetylglucosamine)-L-ala-D-glu-meso-2,6-diaminopimeloyl-D-ala-D-ala => H+ + Peptidoglycan subunit of Synechocystis sp. PCC8603 + Undecaprenyl diphosphate  (cytosol)
2. Flypase
   Peptidoglycan subunit of Synechocystis sp. PCC8603 [cytosol] => Peptidoglycan subunit of Synechocystis sp. PCC8603 [periplasm]
Subsystem: Peptidoglycan biosynthesis

1. pyridoxine oxidase, EC 1.1.3.12, 1.4.3.5
   O2 + Pyridoxine <=> Hydrogen peroxide + Pyridoxal  (cytosol)
2. pyridoxine 5'-phosphate oxidase
   O2 + Pyridoxine 5'-phosphate <=> Hydrogen peroxide + Pyridoxal 5'-phosphate  (cytosol)
Subsystem: Vitamin B6 metabolism

1. succinate-semialdehyde dehydrogenase (NADP) reversible
   H2O + NADP+ + Succinic semialdehyde <=> 2 H+ + NADPH + Succinate  (cytosol)
2. HCO3 equilibration reaction, EC 4.2.1.1
   CO2 + H2O <=> H+ + Bicarbonate  (cytosol)
Subsystem: Butanoate metabolism

1. glycerate kinase, EC 2.7.1.31
   ATP + (R)-Glycerate => ADP + H+ + 3-Phospho-D-glycerate  (cytosol)
2. glyoxalate carboligase, EC 4.1.1.47
   H+ + 2 Glyoxylate => CO2 + 2-Hydroxy-3-oxopropanoate  (cytosol)
Subsystem: Glyoxylate Metabolism

1. Precorrin 5 <=> Precorrin 6X, EC 2.1.1.152
   H2O + S-Adenosyl-L-methionine + Precorrin 5 => H+ + Acetate + S-Adenosyl-L-homocysteine + Precorrin 6A  (cytosol)
2. precorrin-8X methylmutase, EC 5.4.99.61
   H+ + Precorrin 8 => Hydrogenobyrinate  (cytosol)
Subsystem: Cofactor biosynthesis: Vitamin B12

1. 6-pyruvoyltetrahydropterin synthase, EC 4.2.3.12
   2-Amino-4-hydroxy-6-(erythro-1,2,3-trihydroxypropyl)dihydropteridine triphosphate => Inorganic triphosphate + 6-Pyruvoyl-5,6,7,8-tetrahydropterin  (cytosol)
Subsystem: Tetrahydrobiopterin

1. catalase, EC 1.11.1.21, 1.11.1.6
   2 Hydrogen peroxide => O2 + 2 H2O  (cytosol)
Subsystem: ROS Detoxification

1. Heme oxygenase 1, EC 1.14.99.3
   5 H+ + 3 O2 + 3 NADPH + Protoheme => 3 H2O + 3 NADP+ + Biliverdin + Fe2+ + Carbon monoxide  (cytosol)
2. Nad(p)h biliverdin reductase, EC 1.3.1.24
   H+ + NADPH + Biliverdin => NADP+ + Bilirubin  (cytosol)
Subsystem: Heme Degradation

1. acetoacetyl CoA reductase, EC 1.1.1.36
   H+ + NADPH + Acetoacetyl-CoA => NADP+ + (R)-3-Hydroxybutyryl-CoA  (cytosol)
2. PHB synthetasa
   (R)-3-Hydroxybutyryl-CoA + Growing PHB granule => CoA + PHB granule  (cytosol)
Subsystem: PHB byosynthesis

1. polyphosphate kinase
   ATP + Diphosphate <=> ADP + Inorganic triphosphate  (cytosol)
Subsystem: Respiration

1. Ribulose-bisphosphate carboxylase, EC 1.13.11, 4.1.1.39
   O2 + D-Ribulose 1,5-bisphosphate => 2 H+ + 3-Phospho-D-glycerate + 2-Phosphoglycolate  (cytosol)
Subsystem: Carbon fixation

1. Pyruvate dehydrogenase (dihydrolipoamide dehydrogenase) reversible, EC 1.8.1, 1.8.1.4
   NAD+ + Dihydrolipoamide <=> H+ + NADH + Lipoamide  (cytosol)
Subsystem: TCA cycle

1. puta3, EC 1.2.1.88, 1.5.1.12
   NAD+ + H2O + L-Glutamate 5-semialdehyde => 2 H+ + NADH + L-Glutamate  (cytosol)
Subsystem: Amino Acid Metabolism

1. ferredoxin-sulfite reductase, EC 1.8.7.1
   8 H+ + 6 Reduced ferredoxin + Sulfite => 3 H2O + 6 Oxidized ferredoxin + Hydrogen sulfide  (cytosol)
Subsystem: Sulfur Cysteine and methionine metabolism

1. nucleoside-diphosphate kinase (ATP_dIDP), EC 2.7.4.6
   ATP + dIDP <=> ADP + dITP  (cytosol)
2. sulfate adenylyltransferase, EC 2.7.7.4
   ATP + H+ + Sulfate => Diphosphate + Adenosine 5'-phosphosulfate  (cytosol)
Subsystem: Nucleotides

1. Cyanophycinase
   2 H2O + Cyanophycin (multi-Larginyl-poli [L--aspartic acid]) polimer (n+2) => L-Aspartate + L-Arginine + Cyanophycin (multi-Larginyl-poli [L--aspartic acid]) polimer (n)  (cytosol)
2. Cyanophycin sinthetase
   2 ATP + L-Aspartate + L-Arginine + Cyanophycin (multi-Larginyl-poli [L--aspartic acid]) polimer (n) => 2 ADP + 2 H+ + 2 Phosphate + Cyanophycin (multi-Larginyl-poli [L--aspartic acid]) polimer (n+2)  (cytosol)
Subsystem: cyanophycin metabolism

1. glycerol-3-phosphate dehydrogenase (FAD), EC 1.1.5.3, 1.1.99.5
   FAD [cytosol] + Glycerol 3-phosphate [cytosol] => Dihydroxyacetone phosphate [cytosol] + FADH2 [extracellular space]
2. ribulose-bisphosphate carboxylase, EC 4.1.1.39
   CO2 + H2O + D-Ribulose 1,5-bisphosphate => 2 H+ + 2 3-Phospho-D-glycerate  (cytosol)
Subsystem: Central Metabolism

1. squalene mutase (cyclizing), EC 5.4.99.17
   Squalene => Diploptene  (cytosol)
2. squalene mutase (cyclizing), EC 4.2.1.129
   H2O + Squalene => Diplopterol  (cytosol)
Subsystem: Steroid biosynthesis

1. nucleoside-diphosphate kinase (ATP_IDP), EC 2.7.4.6
   ATP + IDP <=> ADP + ITP  (cytosol)
2. adenine phosphoribosyltransferase, EC 2.4.2.7
   Diphosphate + 5-Amino-1-(5-Phospho-D-ribosyl)imidazole-4-carboxamide <=> 5-Phospho-alpha-D-ribose 1-diphosphate + C04051  (cytosol)
Subsystem: Purine metabolism

1. Squalene synthase, EC 2.5.1.21
   H+ + NADPH + 2 Farnesyl diphosphate => NADP+ + 2 Diphosphate + Squalene  (cytosol)
Subsystem: Sterol Metabolism

1. beta-Aminopropion aldehyde_NAD+ oxidoreductase
   NAD+ + H2O + beta-Aminopropion aldehyde => 2 H+ + NADH + beta-Alanine  (cytosol)
Subsystem: beta-Alanine metabolism

1. pyridoxal oxidase, EC 1.4.3.5
   0.5 O2 + 2 H2O + Ammonium + Pyridoxal <=> 2 Hydrogen peroxide + Pyridoxamine  (cytosol)
Subsystem: Pyridoxine Metabolism

1. NMN synthetase, EC 2.4.2.12
   H+ + 5-Phospho-alpha-D-ribose 1-diphosphate + Nicotinamide => Diphosphate + NMN  (cytosol)
2. NAD synthase (glutamine-hydrolysing), EC 6.3.5.1
   ATP + H2O + L-Glutamine + Deamino-NAD+ => H+ + NAD+ + Diphosphate + L-Glutamate + AMP  (cytosol)
Subsystem: NAD Metabolism

1. pyruvate kinase(5), EC 2.7.1.40
   H+ + Phosphoenolpyruvate + IDP => Pyruvate + ITP  (cytosol)
2. dCTP deaminase, EC 3.5.4.13
   H+ + H2O + CTP => Ammonium + UTP  (cytosol)
Subsystem: Pyrimidine metabolism

1. Bidirectional [NiFe] Hydrogenase, EC 1.12.1.3, 1.12.1.5
   H+ + NADPH <=> NADP+ + H2  (cytosol)
Subsystem: Hydrogen production

1. pyruvate dehydrogenase (lipoamide), EC 1.2.4.1
   H+ + Pyruvate + Lipoamide => CO2 + S-Acetyldihydrolipoamide  (cytosol)
2. pyruvate dehydrogenase (dihydrolipoamide) reversible, EC 2.3.1.12, 2.3.1.168
   CoA + S-Acetyldihydrolipoamide <=> Acetyl-CoA + Dihydrolipoamide  (cytosol)
Subsystem: Gluconeogenesis

1. aspartate kinase, irreversible
   ATP + L-Aspartate => ADP + 4-Phospho-L-aspartate  (cytosol)
2. homoserine dehydrogenase (NADH)
   NAD+ + L-Homoserine <=> H+ + NADH + L-Aspartate 4-semialdehyde  (cytosol)
Subsystem: Glycine, serine, alanine, and threonine metabolism

1. decaprenyl synthase, EC 2.5.1.91
   Farnesyl diphosphate + 7 Isopentenyl diphosphate => 7 Diphosphate + all trans Decaprenyl diphosphate  (cytosol)
2. undecaprenyl-diphosphate synthase
   Isopentenyl diphosphate + all trans Decaprenyl diphosphate => Diphosphate + Undecaprenyl diphosphate  (cytosol)
Subsystem: Polyprenyl Metabolism

1. Phenylpyruvate_oxygen oxidoreductase (hydroxylating,decarboxylating), EC 1.13.11.27
   O2 + Phenylpyruvate => CO2 + 2-Hydroxyphenylacetate  (cytosol)
Subsystem: Phenylalanine metabolism

1. Bicarbonate transport via diffusion (extracellular to periplasm)
   Bicarbonate [extracellular space] <=> Bicarbonate [periplasm]
Subsystem: Transport, Outer Membrane

1. sucrose phosphate synthase, EC 2.4.1.14
   D-Fructose 6-phosphate + UDPglucose => H+ + UDP + Sucrose 6-phosphate  (cytosol)
2. sucrose-phosphate phosphatase, EC 3.1.3.24
   H2O + Sucrose 6-phosphate => Phosphate + Sucrose  (cytosol)
Subsystem: Glycogen and sucrose metabolism

1. 3,4-Dihydroxyphenylethyleneglycol_NAD+ oxidoreductase, EC 1.1.1.1
   H+ + 3,4-Dihydroxymandelaldehyde + NADH <=> 3,4-Dihydroxyphenylethyleneglycol + NAD+  (cytosol)
2. 4-Hydroxyphenylpyruvate_oxygen oxidoreductase, EC 1.13.11.27
   3-(4-Hydroxyphenyl)pyruvate + O2 => CO2 + Homogentisate  (cytosol)
Subsystem: Tyrosine metabolism

1. farnesyltranstransferase, EC 2.5.1.29
   Farnesyl diphosphate + Isopentenyl diphosphate => Diphosphate + Geranylgeranyl diphosphate  (cytosol)
Subsystem: Cholesterol metabolism

1. thiazole synthesis from xylulose
   Oxidized ferredoxin + L-Cysteine + L-Tyrosine + 1-deoxy-D-xylulose => H+ + CO2 + H2O + Pyruvate + Ammonium + Reduced ferredoxin + 4-Hydroxy-benzyl alcohol + 4-Methyl-5-(2-hydroxyethyl)-thiazole  (cytosol)
Subsystem: Thiamin Biosynthesis

1. 4-amino-5-hydroxymethyl-2-methylpyrimidine synthetase
   2 H+ + 5-amino-1-(5-phospho-D-ribosyl)imidazole => Phosphate + 4-Amino-5-hydroxymethyl-2-methylpyrimidine + Glycolaldehyde  (cytosol)
Subsystem: Thiamine metabolism

1. 4'-Phosphopantothenate:L-cysteine ligase, EC 6.3.2, 6.3.2.5
   ATP + L-Cysteine + D-4'-Phosphopantothenate => H+ + Diphosphate + AMP + N-((R)-4-Phosphopantothenoyl)-L-cysteine  (cytosol)
Subsystem: CoA Biosynthesis

1. co transport via diffusion (extracellular to periplasm)
   Carbon monoxide [extracellular space] <=> Carbon monoxide [periplasm]
Subsystem: Transport, extracellular

1. arginase, EC 3.5.3.1
   H2O + L-Arginine => Urea + Ornithine  (cytosol)
Subsystem: Urea cycle/amino group metabolism

1. phosphoribulokinase, EC 2.7.1.19
   ATP + D-Ribulose 5-phosphate => ADP + H+ + D-Ribulose 1,5-bisphosphate  (cytosol)
Subsystem: Calvin cycle/Pentose phosphate pathway

1. dihydroneopterin aldolase
   Dihydroneopterin => Glycolaldehyde + 2-Amino-4-hydroxy-6-hydroxymethyl-7,8-dihydropteridine  (cytosol)
2. Dihydropteroate synthase
   4-Aminobenzoate + 2-Amino-4-hydroxy-6-hydroxymethyl-7,8-dihydropteridine => H2O + Dihydropteroate  (cytosol)
Subsystem: Folate biosynthesis

1. Nucleoside-triphosphatase (ATP), EC 3.6.1.15, 3.6.1.3, 3.6.1.5
   ATP + H2O => ADP + Phosphate + H+  (cytosol)
Subsystem: Biomass and maintenance functions

1. UTP-glucose-1-phosphate uridylyltransferase
   H+ + UTP + D-Glucose 1-phosphate <=> Diphosphate + UDPglucose  (cytosol)
2. galactokinase
   ATP + D-Galactose => ADP + H+ + alpha-D-Galactose 1-phosphate  (cytosol)
Subsystem: Galactose metabolism

1. phosphoribosylaminoimidazole carboxylase, EC 4.1.1.21
   CO2 + 5-amino-1-(5-phospho-D-ribosyl)imidazole <=> H+ + 5-amino-1-(5-phospho-D-ribosyl)imidazole-4-carboxylate  (cytosol)
Subsystem: IMP Biosynthesis

1. Urea transport via ABC system (periplasm)
   ATP [cytosol] + H2O [cytosol] + Urea [periplasm] => ADP [cytosol] + H+ [cytosol] + Phosphate [cytosol] + Urea [cytosol]
Subsystem: Transport, ABC system

1. threonine-phosphate decarboxylase
   H+ + L-Threonine O-3-phosphate => CO2 + D-1-Aminopropan-2-ol O-phosphate  (cytosol)
Subsystem: Vitamin B12 metabolism

1. pantetheine-phosphate adenylyltransferase
   ATP + H+ + Pantetheine 4'-phosphate <=> Diphosphate + Dephospho-CoA  (cytosol)
Subsystem: COA SYNTHESIS

1. aldehyde dehydrogenase (indole-3-acetaldehyde, NAD), EC 1.2.1.3
   NAD+ + H2O + Indole-3-acetaldehyde => 2 H+ + NADH + Indole-3-acetate  (cytosol)
Subsystem: Tryptophan metabolism

1. UDP-N-acetylmuramoyl-L-alanyl-D-glutamyl-L-lysyl-D-alanyl-D-alanine synthetase (gamma-glutamate), EC 6.3.2.10
   ATP + D-Alanyl-D-alanine + Reduced ferredoxin + UDP-N-acetylmuramoyl-L-alanyl-gamma-D-glutamyl-L-lysine => ADP + Phosphate + Oxidized ferredoxin + UDP-N-acetylmuramoyl-L-alanyl-gamma-D-glutamyl-L-lysyl-D-alanyl-D-alanine  (cytosol)
Subsystem: Peptidoglycan Metabolism

1. glutathione peridoxase
   Hydrogen peroxide + 2 Reduced glutathione <=> 2 H2O + Oxidized glutathione  (cytosol)
2. glutathione hydralase (periplasmic), EC 3.4.19, 3.4.19.13
   H2O + Reduced glutathione => L-Glutamate + Cys-Gly  (cytosol)
Subsystem: Glutathione metabolism

1. phosphoglycerate dehydrogenase reversible, EC 1.1.1.95
   NAD+ + 3-Phospho-D-glycerate => H+ + NADH + 3-Phosphohydroxypyruvate  (cytosol)
2. glycine hydroxymethyltransferase, reversible, EC 2.1.2.1
   5,6,7,8-Tetrahydrofolate + L-Serine <=> H2O + Glycine + 5,10-Methylenetetrahydrofolate  (cytosol)
Subsystem: Glycine and Serine Metabolism

1. cobaltochelatase, EC 6.6.1.2
   ATP + H2O + Co2+ + Hydrogenobyrinate a,c diamide => ADP + 2 H+ + Phosphate + Cob(II)yrinate a,c diamide  (cytosol)
Subsystem: Cofactor and Prosthetic Group Biosynthesis, Porphyrin and Chlorophyll Metabolism

1. glutamate-1-semialdehyde aminotransferase
   L-Glutamate 1-semialdehyde => 5-Amino-4-oxopentanoate  (cytosol)
Subsystem: Heme synthesis

1. myo-Inositol-1-phosphate synthase, EC 5.5.1.4
   D-Glucose 6-phosphate => 1D-myo-Inositol 1-phosphate  (cytosol)
Subsystem: Inositol phosphate metabolism

1. geranylgeranyl diphosphate reductase, EC 1.3.1.83
   3 H+ + 3 NADPH + Geranylgeranyl diphosphate => 3 NADP+ + Phytyl diphosphate  (cytosol)
Subsystem: Terpenoid Biosynthesis

1. Anthranilate synthase 2, EC 4.1.3.27
   chorismate + Ammonium => H+ + Pyruvate + H2O + Anthranilate  (cytosol)
Subsystem: Phenylalanine, tyrosine and tryptophan biosynthesis

1. D-Glyceraldehyde dehydrogenase, EC 1.2.1.3
   NAD+ + H2O + D-Glyceraldehyde <=> 2 H+ + NADH + (R)-Glycerate  (cytosol)
Subsystem: Glycerolipid metabolism

1. demethylphylloquinone methyltransferase, EC 2.1.1.163
   S-Adenosyl-L-methionine + Demethylphylloquinone => H+ + S-Adenosyl-L-homocysteine + Phylloquinone  (cytosol)
Subsystem: Phylloquinone biosynthesis

1. L-serine ammonia-lyase, EC 4.3.1.15, 4.3.1.17, 4.3.1.19
   L-Serine => Pyruvate + Ammonium  (cytosol)
Subsystem: Glycine, serine and threonine metabolism

1. serine O-acetyltransferase, irreversible
   Acetyl-CoA + L-Serine => CoA + O-Acetyl-L-serine  (cytosol)
Subsystem: Methionine and cysteine metabolism

1. phosphoribosylglycinamide synthetase
   ATP + Glycine + 5-Phospho-beta-D-ribosylamine => ADP + H+ + Phosphate + N1-(5-Phospho-D-ribosyl)glycinamide  (cytosol)
2. phosphoribosylaminoimidazolesuccinocarboxamide synthase
   ATP + L-Aspartate + 5-amino-1-(5-phospho-D-ribosyl)imidazole-4-carboxylate <=> ADP + H+ + Phosphate + (S)-2-[5-Amino-1-(5-phospho-D-ribosyl)imidazole-4-carboxamido]succinate  (cytosol)
Subsystem: Purine synthesis

1. urease, EC 3.5.1.5
   2 H+ + H2O + Urea => CO2 + 2 Ammonium  (cytosol)
Subsystem: UREA CYCLE

1. oxalate decarboxylase, EC 4.1.1.2
   H+ + Oxalate => CO2 + Formate  (cytosol)
Subsystem: Photorespiration/Glyoxylate Degredation

1. O2 transport (diffusion), lumen
   O2 [thylakoid lumen] <=> O2 [cytosol]
2. H2O transport via diffusion (tilacoid)
   H2O [thylakoid lumen] <=> H2O [cytosol]
Subsystem: Transport: Thylakoid Membrane

1. UDP-N-acetyl-D-glucosamine 2-epimerase (Hydrolysis), EC 3.2.1.183, 5.1.3.14, 5.1.3.7
   H2O + UDP-N-acetyl-D-glucosamine <=> H+ + UDP + N-Acetyl-D-mannosamine  (cytosol)
Subsystem: Aminosugar metabolism

1. Acetolactate decarboxylase, EC 4.1.1.5
   (S)-2-Acetolactate + H+ <=> CO2 + R-Acetoin  (cytosol)
Subsystem: Carbohydrate Metabolism